One subsystem of 401472.3 (emmamglass/ProbioticsAndWomensHealth), a genome-scale metabolic model of Corynebacterium ureicelerivorans: 16 reactions and 22 genes.
The model file names no subsystems; reactions are grouped by the subsystem or pathway that their identifiers have in BiGG, VMH, KEGG or MetaCyc, so a group may be only a fragment of its pathway.
The model names genes by KEGG entries, such as sted:SPTER_16400. These are probably homologs, not this organism's own genes.

- 2-Oxosuccinamate + H2O <-> NH3 + Oxaloacetate in the cytosol. 2-Oxosuccinamate amidohydrolase (EC 3.5.1.-, 3.5.1.3), encoded by sted:SPTER_16400 or hgn:E6W36_08880.
- 2-Oxoglutaramate + H2O <-> NH3 + 2-Oxoglutarate in the cytosol. 2-Oxoglutaramate amidohydrolase (EC 3.5.1.-, 3.5.1.111, 3.5.1.3), encoded by sted:SPTER_16400 or hgn:E6W36_08880.
- 2-Oxoglutarate + L-Alanine <-> Pyruvate + L-Glutamate in the cytosol. ALT (EC 2.6.1.2), encoded by cuv:CUREI_10270.
- L-Alanine + Glyoxalate <-> Pyruvate + Glycine in the cytosol. Alanine--Glyoxylate Aminotransferase (EC 2.6.1.44), encoded by ajs:Ajs_0422.
- ATP + NH3 + L-Glutamate -> ADP + Phosphate + L-Glutamine + H+ in the cytosol. Glutamate-Ammonia Ligase (EC 6.3.1.2), encoded by cuv:CUREI_08155 or cuv:CUREI_08205.
- H2O + ATP + L-Aspartate + L-Glutamine -> PPi + AMP + L-Glutamate + 2 H+ + L-Asparagine in the cytosol. AS (EC 6.3.5.4), encoded by cuv:CUREI_08065.
- L-Glutamine + D-fructose-6-phosphate <-> D-Glucosamine phosphate + L-Glutamate in the cytosol. Glucosamine--Fructose-6-Phosphate Aminotransferase (Isomerizing) (EC 2.6.1.16), encoded by cuv:CUREI_01625 or red:roselon_00100.
- NADP + 2 L-Glutamate <-> NADPH + 2-Oxoglutarate + L-Glutamine + H+ in the cytosol. GOGAT (EC 1.4.1.13), encoded by don:BSK21_13825.
- H2O + NADP + L-Glutamate <-> NADPH + NH3 + 2-Oxoglutarate + H+ in the cytosol. Glutamate Dehydrogenase 2 (EC 1.4.1.3, 1.4.1.4), encoded by don:BSK21_13825 or cuv:CUREI_07640.
- H2O + L-Glutamine -> NH3 + L-Glutamate in the cytosol. GLUN (EC 3.5.1.2, 3.5.1.38, 6.3.5.4), encoded by haxi:HAALTHF_04080n or cuv:CUREI_06565 or cgv:CGLAU_00220 or cuv:CUREI_06570.
- L-Asparagine + H2O -> L-Aspartate + NH3 in the cytosol. ASNN (EC 3.5.1.1, 3.5.1.38), encoded by cuv:CUREI_07845.
- L-Aspartate <-> NH3 + Fumarate in the cytosol. L-Aspartate ammonia-lyase (EC 3.5.1.38, 4.3.1.1), encoded by cuv:CUREI_06170.
- L-Argininosuccinate <-> L-Arginine + Fumarate in the cytosol. 2-(Nomega-L-arginino)succinate arginine-lyase (fumarate-forming) (EC 4.3.2.1), encoded by cuv:CUREI_05770.
- Citrulline + ATP + L-Aspartate -> PPi + AMP + 2 H+ + L-Argininosuccinate in the cytosol. ARGSS (EC 6.3.4.5), encoded by cuv:CUREI_05765.
- 4-Oxobutanoate + H2O + NADP <-> NADPH + Succinate + 2 H+ in the cytosol. Succinate-Semialdehyde Dehydrogenase (Nad(P)+) (EC 1.2.1.16, 1.2.1.79), encoded by cuv:CUREI_02865 or cuv:CUREI_07290 or cuv:CUREI_08310.
- H2O + NAD + 4-Oxobutanoate <-> NADH + Succinate + 2 H+ in the cytosol. Succinate-semialdehyde dehydrogenase (EC 1.2.1.16, 1.2.1.24), encoded by cuv:CUREI_02865 or cuv:CUREI_07290 or cuv:CUREI_08310.

Subsystem: Alanine, aspartate and glutamate metabolism